One subsystem of lane821s003043_bin.1.s (franciscozorrilla/soil_auxo), a genome-scale metabolic model of an organism or community that the file does not name: 7 reactions and 2 genes.
The model file names no subsystems; reactions are grouped by the subsystem or pathway that their identifiers have in BiGG, VMH, KEGG or MetaCyc, so a group may be only a fragment of its pathway.

1. Beta-D-Glucose-6-phosphate NADP+ 1-oxoreductase, EC 1.1.1.363, 1.1.1.49
   Beta D glucose 6 phosphate + NADP+ => 6-phospho-D-glucono-1,5-lactone + H+ + NADPH  (cytosol)

2. 6-phosphogluconolactonase, EC 3.1.1.31
   6-phospho-D-glucono-1,5-lactone + H2O => 6-Phospho-D-gluconate + H+  (cytosol)
   Genes: NODE_1_length_1164026_cov_983_242877_628

3. 6-phosphogluconate dehydratase, EC 4.2.1.12
   6-Phospho-D-gluconate => 2-Dehydro-3-deoxy-D-gluconate 6-phosphate + H2O  (cytosol)

4. 2-dehydro-3-deoxy-phosphogluconate aldolase, EC 4.1.2.14, 4.1.2.55
   2-Dehydro-3-deoxy-D-gluconate 6-phosphate => Glyceraldehyde 3-phosphate + Pyruvate  (cytosol)
   Genes: NODE_1_length_1164026_cov_983_242877_795

5. Phosphogluconate dehydrogenase, EC 1.1.1.351, 1.1.1.44
   6-Phospho-D-gluconate + NADP+ => CO2 + NADPH + D-Ribulose 5-phosphate  (cytosol)

6. Ribose-5-phosphate isomerase, EC 5.3.1.6
   Alpha-D-Ribose 5-phosphate <=> D-Ribulose 5-phosphate  (cytosol)

7. Phosphoketolase (xylulose-5-phosphate utilizing)
   Phosphate + D-Xylulose 5-phosphate => Acetyl phosphate + Glyceraldehyde 3-phosphate + H2O  (cytosol)

Genes: NODE_1_length_1164026_cov_983_242877_795, NODE_1_length_1164026_cov_983_242877_628

Subsystem: Pentose phosphate pathway